One subsystem of EintestinalisATCC50506 (maureencarey/paradigm), a genome-scale metabolic model of an organism or community that the file does not name: 45 reactions and 19 genes.
The model file names no subsystems; reactions are grouped by the subsystem or pathway that their identifiers have in BiGG, VMH, KEGG or MetaCyc, so a group may be only a fragment of its pathway.

reaction | equation | compartment | EC | gene rule | PMID
Adenosine kinase | Adenosine + ATP -> ADP + AMP + H+ | cytosol | 2.7.1.20, 2.7.1.74 | Eint_060570-t26_1-p1 | -
Ribonucleoside-diphosphate reductase (ADP) (glutaredoxin) | ADP + Glutaredoxin (reduced) -> DADP + Glutaredoxin (oxidized) + H2O | cytosol | - | Eint_051440-t26_1-p1 | -
Nucleoside-diphosphate kinase (ATP:dADP) | ATP + DADP -> ADP + DATP | cytosol | 2.7.4.6 | Eint_060570-t26_1-p1 or Eint_061500-t26_1-p1 | -
Ribonucleoside-diphosphate reductase (GDP) (glutaredoxin) | GDP + Glutaredoxin (reduced) -> DGDP + Glutaredoxin (oxidized) + H2O | cytosol | - | Eint_051440-t26_1-p1 | -
Nucleoside-diphosphate kinase (ATP:dGDP) | ATP + DGDP -> ADP + DGTP | cytosol | 2.7.4.6 | Eint_060570-t26_1-p1 or Eint_061500-t26_1-p1 | -
Ribonucleoside-diphosphate reductase (UDP) (glutaredoxin) | Glutaredoxin (reduced) + UDP -> DUDP + Glutaredoxin (oxidized) + H2O | cytosol | - | Eint_051440-t26_1-p1 | -
Nucleoside-diphosphate kinase (ATP:dUDP) | ATP + DUDP -> ADP + DUTP | cytosol | 2.7.4.6 | Eint_060570-t26_1-p1 or Eint_061500-t26_1-p1 | -
DUTP diphosphatase | DUTP + H2O -> DUMP + H+ + Diphosphate | cytosol | 3.6.1.23, 3.6.1.9, 3.6.1.- | Eint_060350-t26_1-p1 | -
Uridylate kinase (dUMP) | ATP + DUMP -> ADP + DUDP | cytosol | 2.7.4.9, 2.7.4.13, 2.7.4.4 | Eint_031160-t26_1-p1 | -
Thymidylate synthase | DUMP + 5,10-Methylenetetrahydrofolate -> 7,8-Dihydrofolate + DTMP | cytosol | 2.1.1.45 | Eint_010050-t26_1-p1 or Eint_011370-t26_1-p1 | -
DTMP kinase | ATP + DTMP -> ADP + DTDP | cytosol | 2.7.4.9, 2.7.4.13, 2.7.4.12 | Eint_041200-t26_1-p1 | -
Nucleoside-diphosphate kinase (ATP:dTDP) | ATP + DTDP -> ADP + DTTP | cytosol | 2.7.4.6 | Eint_060570-t26_1-p1 or Eint_061500-t26_1-p1 | -
Deoxyadenylate kinase | ATP + DAMP -> ADP + DADP | cytosol | 2.7.4.11, 2.7.4.3, 2.7.4.13 | (Eint_060570-t26_1-p1 and Eint_060570-t26_1-p1) or Eint_031350-t26_1-p1 or Eint_060570-t26_1-p1 or Eint_100900-t26_1-p1 | -
Guanine deaminase | Guanine + H2O + H+ -> Ammonium + Xanthine | cytosol | 3.5.4.3 | Eint_092010-t26_1-p1 | -
Nucleoside-triphosphatase (GTP) | GTP + H2O -> GDP + H+ + Phosphate | cytosol | 3.6.1.5, 3.6.5.1, 3.6.5.3, 3.6.5.6, 3.6.5.2, 3.6.5.4, 3.6.1.15, 3.6.5.5 | Eint_071220-t26_1-p1 | -
Uridine kinase  ATPUridine | ATP + Uridine -> ADP + H+ + UMP | cytosol | 2.7.1.48, 2.7.1.213 | Eint_010610-t26_1-p1 | -
UMP kinase | ATP + UMP -> ADP + UDP | cytosol | 2.7.4.22, 2.7.4.14, 2.7.4.4 | Eint_031160-t26_1-p1 | -
Adentylate kinase (GTP) | AMP + GTP -> ADP + GDP | cytosol | 2.7.4.10, 2.7.4.4 | Eint_011150-t26_1-p1 or Eint_060570-t26_1-p1 | -
Ap4A synthetase | 2 ATP + H+ -> P1,P4-Bis(5'-adenosyl) tetraphosphate + Diphosphate | cytosol | 2.7.7 | Eint_040530-t26_1-p1 | -
Cytosine deaminase | Cytosine + H2O + H+ -> Ammonium + Uracil | cytosol | 3.5.4.1 | Eint_092010-t26_1-p1 | -
Deoxyguanylate kinase (dGMP:ATP) | ATP + DGMP -> ADP + DGDP | cytosol | 2.7.4.13, 2.7.4.12, 2.7.4.8 | Eint_011150-t26_1-p1 | -
Malonic semialdehyde reductase | H+ + Malonate semialdehyde + NADPH -> 3-Hydroxypropanoate + NADP+ | cytosol | 1.1.1.298, 1.1.1.- | Eint_081150-t26_1-p1 | -
Nucleoside-diphosphate kinase (ATP:GDP) | ATP + GDP -> ADP + GTP | cytosol | 2.7.4.6 | Eint_060570-t26_1-p1 or Eint_061500-t26_1-p1 | -
Nucleoside-diphosphate kinase (ATP:UDP) | ATP + UDP -> ADP + UTP | cytosol | 2.7.4.6 | Eint_060570-t26_1-p1 or Eint_061500-t26_1-p1 | -
3',5'-cyclic-nucleotide phosphodiesterase | CAMP + H2O -> AMP + H+ | cytosol | 3.1.4.53, 3.1.4.17 | Eint_090750-t26_1-p1 | -
3',5'-cyclic-nucleotide phosphodiesterase | 3',5'-Cyclic GMP + H2O -> GMP + H+ | cytosol | 3.1.4.35, 3.1.4.17 | Eint_090750-t26_1-p1 | -
Guanylate kinase (GMP:ATP) | ATP + GMP -> ADP + GDP | cytosol | 2.7.4.8 | Eint_011150-t26_1-p1 | -
Ribonucleoside-diphosphate reductase (GDP) | GDP + Reduced thioredoxin -> DGDP + H2O + Oxidized thioredoxin | cytosol | 1.17.4.1 | (Eint_060640-t26_1-p1 and Eint_100860-t26_1-p1) or Eint_100860-t26_1-p1 | -
Nucleoside diphosphatase  GDP | GDP + H2O -> GMP + H+ + Phosphate | cytosol | 3.6.1.42, 3.6.1.5, 3.6.1.6 | Eint_071220-t26_1-p1 | -
Adenylate kinase | AMP + ATP -> 2 ADP | cytosol | 2.7.4.3 | Eint_060570-t26_1-p1 or Eint_100900-t26_1-p1 | -
Adentylate kinase (ITP) | AMP + ITP -> ADP + IDP | cytosol | - | Eint_060570-t26_1-p1 | -
Cytidine kinase (GTP) | Cytidine + GTP -> CMP + GDP + H+ | cytosol | 2.7.1.48, 2.7.1.213 | Eint_010610-t26_1-p1 | -
Cytidylate kinase (CMP) | ATP + CMP -> ADP + CDP | cytosol | 2.7.4.25, 2.7.4.14 | Eint_031160-t26_1-p1 | -
Nucleoside-diphosphate kinase (ATP:CDP) | ATP + CDP -> ADP + CTP | cytosol | 2.7.4.6 | Eint_060570-t26_1-p1 or Eint_061500-t26_1-p1 | -
Nucleoside-triphosphatase (CTP) | CTP + H2O -> CDP + H+ + Phosphate | cytosol | 3.6.1.5, 3.6.1.15 | Eint_071220-t26_1-p1 | -
Ribonucleoside-diphosphate reductase (CDP) | CDP + Reduced thioredoxin -> DCDP + H2O + Oxidized thioredoxin | cytosol | 1.17.4.1 | (Eint_060640-t26_1-p1 and Eint_100860-t26_1-p1) or Eint_100860-t26_1-p1 | -
Nucleoside-diphosphate kinase (ATP:dCDP) | ATP + DCDP -> ADP + DCTP | cytosol | 2.7.4.6 | Eint_060570-t26_1-p1 or Eint_061500-t26_1-p1 | -
Ribonucleoside-diphosphate reductase (CDP) (glutaredoxin) | CDP + Glutaredoxin (reduced) -> DCDP + Glutaredoxin (oxidized) + H2O | cytosol | - | Eint_051440-t26_1-p1 | -
CDP phosphohydrolase | CDP + H2O -> CMP + H+ + Phosphate | cytosol | 3.6.1.5, 3.6.1.6 | Eint_071220-t26_1-p1 | -
Cytidylate kinase (dCMP) | ATP + DCMP -> ADP + DCDP | cytosol | 2.7.4.25, 2.7.4.13, 2.7.4.14 | Eint_031160-t26_1-p1 | -
Ribonucleoside-diphosphate reductase (ADP) | ADP + Reduced thioredoxin -> DADP + H2O + Oxidized thioredoxin | cytosol | 1.17.4.1 | (Eint_060640-t26_1-p1 and Eint_100860-t26_1-p1) or Eint_100860-t26_1-p1 | -
Ribonucleoside-diphosphate reductase (UDP) | Reduced thioredoxin + UDP -> DUDP + H2O + Oxidized thioredoxin | cytosol | 1.17.4.1 | (Eint_060640-t26_1-p1 and Eint_100860-t26_1-p1) or Eint_100860-t26_1-p1 | -
Uridine kinase (GTP:Uridine) | GTP + Uridine -> GDP + H+ + UMP | cytosol | 2.7.1.48 | Eint_010610-t26_1-p1 | -
Nucleoside diphosphatase  ADP | ADP + H2O -> AMP + H+ + Phosphate | cytosol | 3.6.1.5 | Eint_071220-t26_1-p1 | -
Nucleoside diphosphatase  UDP | H2O + UDP -> H+ + Phosphate + UMP | cytosol | 3.6.1.5, 3.6.1.6 | Eint_071220-t26_1-p1 | -

Subsystem: Nucleotide Salvage Pathway